One subsystem of Path2Models BMID000000142622, a genome-scale metabolic model of Mycobacterium tuberculosis RGTB423: 1 reaction and 1 gene.
The model assigns no subsystems; reactions are grouped by the KEGG pathway of their KEGG reaction, so a group may be only a fragment of its pathway. Arrows are two-way because the pipeline did not curate directions.

1. dTDPglucose 4,6-hydro-lyase, EC 4.2.1.46
   H2O + dTDP-4-dehydro-6-deoxy-alpha-D-glucose ⇌ dTDP-alpha-D-glucose  (intracellular)
   Genes: MRGA423_21825

Subsystem: Biosynthesis of vancomycin group antibiotics